Pathway: Pentose and glucuronate interconversions - Helicobacter pylori SouthAfrica7
KEGG pathway hes00040
Organism: Helicobacter pylori SouthAfrica7 (Prokaryotes > Bacteria > Campylobacterota > Helicobacter)
Genes are placed on KEGG's reference pathway by orthology. The organism may not use every step.
Class: Metabolism > Carbohydrate metabolism

[Reactions]
- D-Glucose 1-phosphate => UDP-glucose. UTP + D-Glucose 1-phosphate <=> Diphosphate + UDP-glucose (R00289, EC 2.7.7.9). Catalysed by UTP--glucose-1-phosphate uridylyltransferase: HPSA_03055.
- D-Ribulose 5-phosphate <=> D-Xylulose 5-phosphate (R01529, EC 5.1.3.1). Catalysed by ribulose-phosphate 3-epimerase: HPSA_07425.
- D-Ribulose 1-phosphate <=> Glycerone phosphate + Glycolaldehyde (R12696, EC 4.1.2.17). Catalysed by L-fuculose-phosphate aldolase: HPSA_00575.
